One subsystem of SRR9222265.asm1 (Gibbons-Lab/2021_microbiome_course_data), a genome-scale metabolic model of an organism or community that the file does not name: 21 reactions and 7 genes.
The model file names no subsystems; reactions are grouped by the subsystem or pathway that their identifiers have in BiGG, VMH, KEGG or MetaCyc, so a group may be only a fragment of its pathway.

reaction | equation | compartment | EC | gene rule | PMID
DATP:uridine 5'-phosphotransferase | DATP + Uridine => DADP + H+ + UMP | cytosol | 2.7.1.48 | k141_110_5 | -
DCMP deaminase | DCMP + H2O + H+ => DUMP + Ammonium | cytosol | 3.5.4.12 | k141_263_39 | -
DGTP:uridine 5'-phosphotransferase | DGTP + Uridine => DGDP + H+ + UMP | cytosol | 2.7.1.48 | k141_110_5 | -
Dihydropyrimidinase | 5,6-dihydrouracil + H2O => N-Carbamoyl-beta-alanine + H+ | cytosol | 3.5.2.2 | k141_283_108 | -
Beta-ureidopropionase | N-Carbamoyl-beta-alanine + H2O + 2 H+ => Beta-Alanine + CO2 + Ammonium | cytosol | 3.5.1.6 | k141_1_172 | -
DTTP:uridine 5'-phosphotransferase | DTTP + Uridine => DTDP + H+ + UMP | cytosol | 2.7.1.48 | k141_110_5 | -
Pyrimidine-nucleoside phosphorylase (cytosine) | Cytosine + Alpha-D-Ribose 1-phosphate <=> Cytidine + Phosphate | cytosol | 2.4.2.2 | - | -
DATP:cytidine 5'-phosphotransferase | Cytidine + DATP => CMP + DADP + H+ | cytosol | 2.7.1.48 | k141_110_5 | -
DCTP:cytidine 5'-phosphotransferase | Cytidine + DCTP => CMP + DCDP + H+ | cytosol | 2.7.1.48 | k141_110_5 | -
DGTP:cytidine 5'-phosphotransferase | Cytidine + DGTP => CMP + DGDP + H+ | cytosol | 2.7.1.48 | k141_110_5 | -
DTTP:cytidine 5'-phosphotransferase | Cytidine + DTTP => CMP + DTDP + H+ | cytosol | 2.7.1.48 | k141_110_5 | -
DUTP:cytidine 5'-phosphotransferase | Cytidine + DUTP <=> CMP + DUDP + H+ | cytosol | 2.7.1.48 | k141_110_5 | -
ITP:cytidine 5'-phosphotransferase | Cytidine + ITP => CMP + H+ + IDP | cytosol | 2.7.1.48 | k141_110_5 or k141_1_482 | -
Pyruvate kinase(5) | H+ + IDP + Phosphoenolpyruvate => ITP + Pyruvate | cytosol | 2.7.1.40 | k141_221_12 | -
Uridine kinase (ITP:Uridine) | ITP + Uridine => H+ + IDP + UMP | cytosol | 2.7.1.48 | k141_110_5 or k141_1_482 | -
UTP:cytidine 5'-phosphotransferase | Cytidine + UTP => CMP + H+ + UDP | cytosol | 2.7.1.48 | k141_110_5 | -
RNTR3_2 | CTP + Reduced FMN => DCTP + FMN C17H19N4O9P + H2O | cytosol | - | k141_145_191 | -
DCTP:uridine 5'-phosphotransferase | DCTP + Uridine => DCDP + H+ + UMP | cytosol | 2.7.1.48 | k141_110_5 | -
RNTR4_2 | Reduced FMN + UTP => DUTP + FMN C17H19N4O9P + H2O | cytosol | - | k141_145_191 | -
DUTP:uridine 5'-phosphotransferase | DUTP + Uridine => DUDP + H+ + UMP | cytosol | 2.7.1.48 | k141_110_5 | -
UTP:uridine 5'-phosphotransferase | Uridine + UTP => H+ + UDP + UMP | cytosol | 2.7.1.48 | k141_110_5 | -

Subsystem: Pyrimidine metabolism